One subsystem of AGORA2 Campylobacter coli 132 6, a genome-scale metabolic model of Campylobacter coli 132 6, version 2.01: 24 reactions and 16 genes.

reaction | equation | compartment | EC | gene rule | PMID
alcophosphamide:NAD+ oxidoreductase | Aldophosphamide + H+ + NADH <-> Alcophosphamide + NAD+ | cytosol | - | WP_002794580.1 or CCO5_RS03865 | -
2-carboxybenzaldehyde dehydrogenase | H2O + NAD+ + o-Formylbenzoic acid <-> 2 H+ + NADH + Phthalate | cytosol | - | CCO5_RS01290 or WP_002783302.1 | -
cyclohexane-1,2-dione acylhydrolase (decyclizing) | 6-Oxohexanoate + H+ <-> Cyclohexan-1,2-dione + H2O | cytosol | - | WP_002785494.1 | -
cis-3-Chloro-2-propene-1-ol:NAD+ oxidoreductase | cis-3-Chloro-2-propene-1-ol + NAD+ <-> cis-3-Chloroallyl aldehyde + H+ + NADH | cytosol | - | CCO5_RS03865 or WP_002794580.1 | -
5,6-dihydro-5-fluorouracil amidohydrolase | 5,6-Dihydro-5-fluorouracil + H2O <-> alpha-Fluoro-beta-ureidopropionic acid + H+ | cytosol | - | CCO5_RS02125 | -
formaldehyde:NAD+ oxidoreductase (mycothiol-formylating) | formaldehyde + Mycothiol + NAD+ <-> H+ + NADH + S-Formylmycothiol | cytosol | - | CCO5_RS01290 or WP_002783302.1 | -
ATP:5-fluorodeoxyuridine 5-phosphotransferase | 5-Fluorodeoxyuridine + ATP <-> 5-Fluorodeoxyuridine monophosphate + ADP | cytosol | - | WP_002781598.1 | -
5-fluorouridine monophosphate:diphosphate phospho-alpha-D-ribosyl-transferase | 5-Fluorouracil + H+ + 5-Phospho-alpha-D-ribose 1-diphosphate <-> 5-Fluorouridine monophosphate + Diphosphate | cytosol | - | WP_002800289.1 or CCO5_RS01490 | -
ATP:guanidinoethyyl-methyl-phosphate phosphotransferase | ATP + Guanidinoethyl methyl phosphate <-> ADP + H+ + N-Phosphoguanidinoethyl methyl phosphate | cytosol | - | CCO5_RS04655 | -
Trichloroethanol:NAD+ Oxidoreductase | Chloral Hydrate + H+ + NADH -> Trichloroethanol + H2O + NAD+ | cytosol | 1.1.1.1 | CCO5_RS03865 or WP_002794580.1 | -
4-Hydroxymethylsalicylaldehyde: NAD+ Oxidoreductase | 2-Hydroxy-4-hydroxymethyl-benzaldehyde + H2O + NAD+ <-> 4-Hydroxymethylsalicylate + 2 H+ + NADH | cytosol | - | CCO5_RS01290 or WP_002783302.1 | -
1-Hydroxy-2-naphthaldehyde: NAD+ Oxidoreductase | 1-Hydroxy-2-naphthaldehyde + H2O + NAD+ <-> 1-Hydroxy-2-naphthoate + 2 H+ + NADH | cytosol | - | CCO5_RS01290 or WP_002783302.1 | -
4-hydroxy-5-phenyltetrahydro-1,3-oxazin-2-one:NAD+ oxidoreductase | 4-Hydroxy-5-phenyltetrahydro-1,3-oxazin-2-one + NAD+ <-> 5-Phenyl-1,3-oxazinane-2,4-dione + H+ + NADH | cytosol | - | WP_002794580.1 or CCO5_RS03865 | -
ATP:5-methyldeoxycytidine-5-phosphate phosphotransferase | ATP + Deoxy-5-methylcytidylate <-> 5-Methyldeoxycytidine diphosphate + ADP | cytosol | - | pyrH [WP_002776232.1] | -
3-Methylsalicylaldehyde: NAD+ Oxidoreductase | H2O + 2-Hydroxy-3-methylbenzaldehyde + NAD+ <-> 3-Methylsalicylate + 2 H+ + NADH | cytosol | - | WP_002783302.1 or CCO5_RS01290 | -
1-Naphthaldehyde: NAD+ Oxidoreductase | 1-Naphthaldehyde + H2O + NAD+ <-> alpha-Naphthoic acid + 2 H+ + NADH | cytosol | - | CCO5_RS01290 or WP_002783302.1 | -
2-Naphthaldehyde: NAD+ Oxidoreductase | 2-Naphthaldehyde + H2O + NAD+ <-> beta-Naphthoic acid + 2 H+ + NADH | cytosol | - | CCO5_RS01290 or WP_002783302.1 | -
Penicillin hydrolase | H2O + Penicillin <-> H+ + Penicilloic acid | cytosol | - | CCO5_RS02125 | -
Pentanamide amidohydrolase | H2O + Pentanamide <-> Valeric Acid + Ammonium | cytosol | - | WP_002814930.1 or pxpB [WP_002787656.1] | -
Penicillin G Hydrolase | H2O + Penicillin G -> Benzylpenicilloic acid + H+ | cytosol | - | CCO5_RS02125 | -
2-phenyl-1,3-propanediol monocarbamate:NAD+ oxidoreductase | 2-Phenyl-1,3-propanediol monocarbamate + NAD+ <-> 3-Carbamoyl-2-phenylpropionaldehyde + H+ + NADH | cytosol | - | WP_002794580.1 or CCO5_RS03865 | -
trans-3-Chloro-2-propene-1-ol:NAD+ oxidoreductase | NAD+ + trans-3-Chloro-2-propene-1-ol <-> H+ + NADH + trans-3-Chloroallyl aldehyde | cytosol | - | WP_002794580.1 or CCO5_RS03865 | -
6-thioinosine 5-monophosphate:NAD+ oxidoreductase | 6-Thioinosine 5-monophosphate + H2O + NAD+ <-> 6-Thioxanthine 5-monophosphate + H+ + NADH | cytosol | - | WP_002780278.1 | -
ATP:viomycin O-phosphotransferase | ATP + Viomycin <-> ADP + H+ + O-Phosphoviomycin | cytosol | - | CCO5_RS07980 or FOC43_RS06245 [WP_002778018.1] | -

Subsystem: Xenobiotics metabolism